Sulfur relay system - Streptococcus suis SC070731 (serotype 2)
KEGG pathway ssus04122
Organism: Streptococcus suis SC070731 (serotype 2) (Prokaryotes > Bacteria > Bacilli > Streptococcus)
Projected from a reference pathway through KEGG orthologs, so not all of it need apply to this organism.
Class: Genetic Information Processing > Folding, sorting and degradation

Interactions and regulation (reference wiring, genes placed by orthology)
- NJAUSS_0995 [iscS]/NJAUSS_0821 [iscS] activates NJAUSS_0822 [thiI].

Genes
- NJAUSS_0995: cysteine sulfinate desulfinase/cysteine desulfurase [K04487; EC 2.8.1.7]
- NJAUSS_0821: cysteine sulfinate desulfinase/cysteine desulfurase [K04487; EC 2.8.1.7]
- NJAUSS_1987: tRNA-specific 2-thiouridylase MnmA [K00566; EC 2.8.1.13]
- NJAUSS_0822: thiamine biosynthesis protein ThiI [K03151; EC 2.8.1.4]
